# Taurine and hypotaurine metabolism - Acinetobacter sp. AS23
KEGG pathway aasz00430
Organism: Acinetobacter sp. AS23 (Prokaryotes > Bacteria > other Gammaproteobacteria > Acinetobacter)
Derived from the reference map by orthology, which does not show that the pathway is active here.
Only part of this genome's gene assignments is listed here.
Class: Metabolism > Metabolism of other amino acids

Phosphate acetyltransferase-acetate kinase pathway, acetyl-CoA => acetate (module M00579, complete in this genome)
(1) Acetyl-CoA <=> Acetyl phosphate. Acetyl-CoA + Orthophosphate <=> CoA + Acetyl phosphate (R00230, EC 2.3.1.8). Catalysed by phosphate acetyltransferase: pta (K6I41_16535).
(2) Acetyl phosphate <=> Acetate. ATP + Acetate <=> ADP + Acetyl phosphate (R00315, EC 2.7.2.1). Catalysed by acetate kinase: K6I41_16530.

Further reactions
Taurine => 5-L-Glutamyl-taurine. (5-L-Glutamyl)-peptide + Taurine <=> Peptide + 5-L-Glutamyl-taurine (R01687, EC 2.3.2.2). Catalysed by gamma-glutamyltranspeptidase / glutathione hydrolase: ggt (K6I41_14650).

Modules complete in this genome
Phosphate acetyltransferase-acetate kinase pathway, acetyl-CoA => acetate (M00579)
